2702.503 (emmamglass/bacterialvaginosis_interactions): genome-scale metabolic model of Gardnerella vaginalis
File 2702.503.sbml in the GitHub repository emmamglass/bacterialvaginosis_interactions.

The model has 669 reactions, 716 metabolites and 244 genes. Metabolites by compartment: cytosol 643, extracellular 73.
The model file names no subsystems; reactions are grouped by the subsystem or pathway that their identifiers have in BiGG, VMH, KEGG or MetaCyc, so a group may be only a fragment of its pathway.

Subsystems (reactions, genes):
- Reactions with no subsystem: 112, 25
- Exchange and demand reactions: 74, 0
- Transport: 63, 0
- Purine metabolism: 46, 33
- Fatty acid biosynthesis: 33, 4
- Pyrimidine metabolism: 32, 29
- Cysteine and methionine metabolism: 13, 10
- Arginine and proline metabolism: 12, 8
- Amino sugar and nucleotide sugar metabolism: 12, 6
- Glycolysis / Gluconeogenesis: 11, 11
- Phenylalanine, tyrosine and tryptophan biosynthesis: 11, 9
- Nicotinate and nicotinamide metabolism: 11, 10
- Pantothenate and CoA biosynthesis: 9, 5
- Folate biosynthesis: 9, 4
- Glycine, serine and threonine metabolism: 9, 9
- Pentose phosphate pathway: 8, 7
- Peptidoglycan biosynthesis: 8, 3
- Terpenoid backbone biosynthesis: 8, 5
- Alanine, aspartate and glutamate metabolism: 7, 9
- Glycerophospholipid metabolism: 7, 4
- Starch and sucrose metabolism: 6, 9
- Porphyrin and chlorophyll metabolism: 6, 7
- One carbon pool by folate: 6, 6
- Galactose metabolism: 5, 7
- Drug metabolism - other enzymes: 5, 3
- Cyanoamino acid metabolism: 5, 1
- Valine, leucine and isoleucine biosynthesis: 4, 2
- Fructose and mannose metabolism: 4, 4
- Riboflavin metabolism: 4, 3
- Streptomycin biosynthesis: 4, 5
- Glycerolipid metabolism: 4, 5
- Vitamin B6 metabolism: 4, 2
- Thiamine metabolism: 4, 3
- Citrate cycle (TCA cycle): 4, 4
- Valine, leucine and isoleucine degradation: 4, 3
- Phenylalanine metabolism: 4, 3
- Pyruvate metabolism: 3, 4
- Chloroalkane and chloroalkene degradation: 3, 2
- Drug metabolism - cytochrome P450: 3, 1
- Fatty Acid Degradation: 3, 2
- Lysine biosynthesis: 3, 5
- Methane metabolism: 3, 3
- Sphingolipid metabolism: 3, 2
- Selenocompound metabolism: 3, 5
- Propanoate metabolism: 2, 2
- Naphthalene degradation: 2, 1
- Inositol phosphate metabolism: 2, 1
- Nitrogen metabolism: 2, 4
- D-Glutamine and D-glutamate metabolism: 2, 2
- Tryptophan metabolism: 2, 2
- Biotin metabolism: 2, 2
- D-Alanine metabolism: 2, 3
- Ubiquinone and other terpenoid-quinone biosynthesis: 2, 2
- molybdenum cofactor biosynthesis: 2, 3
- Aminobenzoate degradation: 2, 1
- Glyoxylate and dicarboxylate metabolism: 2, 2
- Aminoacyl-tRNA biosynthesis: 2, 2
- nitrogen fixation II (flavodoxin): 2, 0
- fructoselysine and psicoselysine degradation: 2, 0
- pyoverdine I biosynthesis: 2, 0
- hypotaurine degradation: 2, 0
- anhydromuropeptides recycling II: 2, 0
- archaetidylserine and archaetidylethanolamine biosynthesis: 2, 0
- Metabolism of xenobiotics by cytochrome P450: 1, 1
- Tyrosine metabolism: 1, 1
- Retinol metabolism: 1, 1
- Synthesis and degradation of ketone bodies: 1, 1
- Fatty acid elongation: 1, 1
- Limonene and pinene degradation: 1, 1
- Caprolactam degradation: 1, 1
- lactose degradation II: 1, 1
- Chlorocyclohexane and chlorobenzene degradation: 1, 1
- Carbon fixation in photosynthetic organisms: 1, 1
- Styrene degradation: 1, 1
- Steroid hormone biosynthesis: 1, 1
- superpathway of seleno-compound metabolism: 1, 1
- Pentose and glucuronate interconversions: 1, 1
- Phenylpropanoid biosynthesis: 1, 1
- Ascorbate and aldarate metabolism: 1, 1
- L-proline biosynthesis II (from arginine): 1, 0
- enterobacterial common antigen biosynthesis: 1, 0
- resveratrol degradation: 1, 0
- fructan degradation: 1, 0
- indole-3-acetate degradation: 1, 0
- phosphopantothenate biosynthesis III (archaebacteria): 1, 0
- Stilbenoid, diarylheptanoid and gingerol biosynthesis: 1, 0
- Toluene degradation: 1, 0
- Sulfur metabolism: 1, 0
- L-methionine biosynthesis IV (archaea): 1, 0
- nitrate reduction I (denitrification): 1, 0
- poly(ribitol phosphate) wall teichoic acid biosynthesis I (B. subtilis): 1, 0
- Taurine and hypotaurine metabolism: 1, 0
- Flavonoid biosynthesis: 1, 0
- Biosynthesis of unsaturated fatty acids: 1, 0
- Benzoate degradation: 1, 0
- pyrimidine deoxyribonucleosides salvage: 1, 0
- beta-Alanine metabolism: 1, 0
- nitrite-dependent anaerobic methane oxidation: 1, 0
- hydrogen production I: 1, 0
- nitrogen fixation I (ferredoxin): 1, 0
- iron reduction and absorption: 1, 0
- 1,3-propanediol biosynthesis (engineered): 1, 0

Biomass reaction Biomass Reaction: 0.4 Protein biosynthesis + 0.15 RNA transcription + 0.05 DNA replication + 0.05 Lipid + 0.2 Cell Wall polymer + 0.2 Cofactor Pool + 20 H2O + 20 ATP => Biomass + 20 ADP + 20 Phosphate